One subsystem of DSM27147_S345.asm1 (Gibbons-Lab/2023_cdiff_venturelli), a genome-scale metabolic model of an organism or community that the file does not name: 12 reactions and 14 genes.
The model file names no subsystems; reactions are grouped by the subsystem or pathway that their identifiers have in BiGG, VMH, KEGG or MetaCyc, so a group may be only a fragment of its pathway.

1. Alanine glyoxylate aminotransferase  irreversible, EC 2.6.1.44
   L-Alanine + Glyoxylate <-> Glycine + Pyruvate  (cytosol)
   Genes: DSM27147_S345_k141_230_84 or DSM27147_S345_k141_233_24

2. Glycine hydroxymethyltransferase, reversible, EC 2.1.2.1
   L-Serine + 5,6,7,8-Tetrahydrofolate <-> Glycine + H2O + 5,10-Methylenetetrahydrofolate  (cytosol)
   Genes: DSM27147_S345_k141_204_110 or DSM27147_S345_k141_290_60

3. Glycine C-acetyltransferase, EC 2.3.1.29, 2.3.1.37
   Acetyl-CoA + Glycine <-> L-2-Amino-3-oxobutanoate + Coenzyme A  (cytosol)

4. (S)-alpha-hydroxyglutarate dehydrogenase, EC 1.1.1.272, 1.1.1.399
   (S)-2-Hydroxyglutarate + Nicotinamide adenine dinucleotide <-> 2-Oxoglutarate + H+ + Nicotinamide adenine dinucleotide - reduced  (cytosol)
   Genes: DSM27147_S345_k141_219_55

5. Glycerate kinase, EC 2.7.1.165, 2.7.1.31
   ATP + (R)-Glycerate -> D-Glycerate 2-phosphate + ADP + H+  (cytosol)
   Genes: DSM27147_S345_k141_34_27

6. Homoserine dehydrogenase  NADH   irreversible, EC 1.1.1.3
   L-Aspartate 4-semialdehyde + H+ + Nicotinamide adenine dinucleotide - reduced -> L-Homoserine + Nicotinamide adenine dinucleotide  (cytosol)
   Genes: DSM27147_S345_k141_12_446 or DSM27147_S345_k141_242_70

7. Phosphoglycerate dehydrogenase, EC 1.1.1.95
   3-Phospho-D-glycerate + Nicotinamide adenine dinucleotide -> 3-Phosphohydroxypyruvate + H+ + Nicotinamide adenine dinucleotide - reduced  (cytosol)
   Genes: DSM27147_S345_k141_233_25

8. Phosphoserine transaminase, EC 2.6.1.52
   3-Phosphohydroxypyruvate + L-Glutamate -> 2-Oxoglutarate + O-Phospho-L-serine  (cytosol)
   Genes: DSM27147_S345_k141_233_24

9. Phosphoserine phosphatase (L-serine), EC 3.1.3.3
   H2O + O-Phospho-L-serine -> Phosphate + L-Serine  (cytosol)
   Genes: DSM27147_S345_k141_153_212 or DSM27147_S345_k141_233_13

10. L-serine deaminase, EC 4.3.1.15, 4.3.1.17, 4.3.1.19
   L-Serine -> Ammonium + Pyruvate  (cytosol)
   Genes: DSM27147_S345_k141_219_149

11. D-serine deaminase, EC 4.3.1.18
   D-Serine -> Ammonium + Pyruvate  (cytosol)
   Genes: DSM27147_S345_k141_228_2

12. L-threonine dehydrogenase, EC 1.1.1.103
   Nicotinamide adenine dinucleotide + L-Threonine -> L-2-Amino-3-oxobutanoate + H+ + Nicotinamide adenine dinucleotide - reduced  (cytosol)
   Genes: DSM27147_S345_k141_12_226

Subsystem: Glycine and Serine Metabolism